L-methionine biosynthesis I in an organism or community that the file does not name
Subsystem of Coproplasma_avistercoris_corn_gapFilled_adapted (ParkinsonLab/Chicken_microbiome), a genome-scale metabolic model of an organism or community that the file does not name. It holds 20 reactions and 4 genes.

- L-Homoserine + Succinyl-CoA → CoA + O-Succinyl-L-homoserine in the cytosol. Succinyl-CoA:L-homoserine O-succinyltransferase (EC 2.3.1.46), encoded by k141_124_1317_2222.
- H+ + Cystathionine + Succinate ⇌ L-Cysteine + O-Succinyl-L-homoserine in the cytosol. O-Succinyl-L-homoserine succinate-lyase (adding cysteine) (EC 2.5.1.48), encoded by k141_389_6343_5198.
- H2O + L-Cysteine → Pyruvate + H+ + NH3 + H2S in the cytosol. L-Cysteine hydrogen-sulfide-lyase (deaminating; pyruvate-forming) (EC 4.4.1.13, 4.4.1.6, 4.4.1.8), encoded by k141_389_6343_5198.
- H2O + L-Cystine ⇌ Pyruvate + NH3 + Thiocysteine in the cytosol. L-Cystine L-Cysteine-lyase (deaminating) (EC 4.4.1.13, 4.4.1.6, 4.4.1.8), encoded by k141_389_6343_5198.
- H2S + O-Succinyl-L-homoserine ⇌ Homocysteine + Succinate in the cytosol. O4-succinyl-L-homoserine:hydrogen sulfide S-(3-amino-3-carboxypropyl)transferase (EC 2.5.1.48), encoded by k141_389_6343_5198.
- Selenocysteine + O-Succinylhomoserine ⇌ H+ + Succinate + Selenocystathionine in the cytosol. O4-succinyl-L-homoserine:L-selenocysteine Se-(3-amino-3-carboxypropyl)transferase (EC 2.5.1.48), encoded by k141_389_6343_5198.
- L-Cysteine + O-Succinyl-L-homoserine ⇌ H+ + Succinate + (2R)-2-azaniumyl-4-{[(2R)-2-azaniumyl-2-carboxylatoethyl]sulfanyl}butanoate in the cytosol. O-Succinyl-L-homoserine succinate-lyase (adding cysteine) (EC 2.5.1.48), encoded by k141_389_6343_5198.
- H2O + (2R)-2-azaniumyl-4-{[(2R)-2-azaniumyl-2-carboxylatoethyl]sulfanyl}butanoate → Pyruvate + NH3 + Homocysteine in the cytosol. L-cystathionine L-homocysteine-lyase (deaminating; pyruvate-forming) (EC 4.4.1.13, 4.4.1.6, 4.4.1.8), encoded by k141_389_6343_5198.
- Homocysteine + 5-Methyltetrahydrofolate → L-Methionine + Tetrahydrofolate in the cytosol. 5-Methyltetrahydrofolate:L-homocysteine S-methyltransferase (EC 2.1.1.13), encoded by k141_179_235_1845 or k141_389_2608_1016.
- Homocysteine + 5-Methyltetrahydropteroyltri-L-glutamate → L-Methionine + Tetrahydropteroyltri-L-glutamate in the cytosol. 5-Methyltetrahydropteroyltri-L-glutamate:L-homocysteine S-methyltransferase (EC 2.1.1.14), no gene assigned.
- 5-Methyltetrahydropteroyltri-L-glutamate + Selenohomocysteine ⇌ Tetrahydropteroyltri-L-glutamate + Selenomethionine in the cytosol. 5-methyltetrahydropteroyltri-L-glutamate:L-selenohomocysteine Se-methyltransferase (EC 2.1.1.13), encoded by k141_179_235_1845 or k141_389_2608_1016.
- H2O + Selenocystathionine → Pyruvate + NH3 + Selenohomocysteine in the cytosol. Selenocystathionine L-homocysteine-lyase (deaminating) (EC 4.4.1.13, 4.4.1.6, 4.4.1.8), encoded by k141_389_6343_5198.
- Selenocysteine + O-Acetylhomoserine ⇌ H+ + Acetate + Selenocystathionine in the cytosol. O-Acetylhomoserine succinate-lyase (adding cysteine) (EC 2.5.1.48), encoded by k141_389_6343_5198.
- O-Acetyl-L-homoserine + L-Cysteine ⇌ H+ + Acetate + Cystathionine in the cytosol. O-Acetyl-L-homoserine succinate-lyase (adding cysteine) (EC 2.5.1.48), encoded by k141_389_6343_5198.
- H2O + Cystathionine → Pyruvate + NH3 + Homocysteine in the cytosol. Cystathionine L-homocysteine-lyase (deaminating) (EC 4.4.1.13, 4.4.1.6, 4.4.1.8), encoded by k141_389_6343_5198.
- Selenocysteine + O-Phosphorylhomoserine ⇌ H+ + Phosphate + Selenocystathionine in the cytosol. O-phosphorylhomoserine:selenocysteine Se-(3-amino-3-carboxypropyl)transferase (EC 2.5.1.48), encoded by k141_389_6343_5198.
- MTTL + O-Succinyl-L-homoserine → H+ + L-Methionine + Succinate in the cytosol. O-succinylhomoserine lyase (methanethiol) (EC 2.5.1.48), encoded by k141_389_6343_5198.
- H+ + H2O + S-Alkyl-L-cysteine → Pyruvate + NH3 + Alkyl thiol in the cytosol. S-Alkyl-L-cysteine alkylthiol-lyase (deaminating) (EC 4.4.1.13, 4.4.1.6, 4.4.1.8), encoded by k141_389_6343_5198.
- H+ + H2O + S-Aryl-L-cysteine → Pyruvate + NH3 + RSH in the cytosol. RS-CH2-CH(NH3+)COO- thiol-lyase (deaminating) (EC 4.4.1.13, 4.4.1.6, 4.4.1.8), encoded by k141_389_6343_5198.
- O-Phospho-L-homoserine + Selenocysteine → Phosphate + Selenocystathionine in the cytosol. O-phosphorylhomoserine:selenocysteine Se-(3-amino-3-carboxypropyl)transferase (EC 2.5.1.48), encoded by k141_389_6343_5198.